phosphate acquisition in an organism or community that the file does not name
Subsystem of MAG1 (Sahak212/metabolic_models), a genome-scale metabolic model of an organism or community that the file does not name. It holds 3 reactions and 1 gene.

- H2O + Glycerone-phosphate => Phosphate + Glycerone in the cytosol. Glycerone phosphate phosphohydrolase (alkaline optimum) (EC 3.1.3.2, 3.1.3.1), encoded by gnl_Prokka_MAG1_2_276597_278129.
- H2O + Thiamine phosphate => Phosphate + Thiamin in the cytosol. thiamin monophosphate phosphohydrolase (EC 3.1.3.2, 3.1.3.1), encoded by gnl_Prokka_MAG1_2_276597_278129.
- H2O + 4-Nitrophenyl phosphate => Phosphate + PNP in the cytosol. 4-Nitrophenyl phosphate phosphohydrolase (EC 3.1.3.2, 3.1.3.1), encoded by gnl_Prokka_MAG1_2_276597_278129.